A KEGG organism pathway
Organism: Mesorhizobium sp. AR10 (Prokaryotes > Bacteria > Alphaproteobacteria > Mesorhizobium)
Genes are placed on KEGG's reference pathway by orthology. The organism may not use every step.
Only part of this genome's gene assignments is listed here.

Reactions
  L-Glutamate <=> Ammonia + 2-Oxoglutarate. L-Glutamate + NADP+ + H2O <=> 2-Oxoglutarate + Ammonia + NADPH + H+ (R00248, EC 1.4.1.13). Catalysed by glutamate synthase (NADPH) large chain: gltB (LHFGNBLO_002151), gltB (LHFGNBLO_006479).
  L-Glutamine + 2-Oxoglutarate => L-Glutamate. 2 L-Glutamate + NADP+ <=> L-Glutamine + 2-Oxoglutarate + NADPH + H+ (R00114, EC 1.4.1.13). Catalysed by glutamate synthase (NADPH) large chain: gltB.
  L-Glutamate => L-Glutamine. ATP + L-Glutamate + Ammonia <=> ADP + Orthophosphate + L-Glutamine (R00253, EC 6.3.1.2). Catalysed by glutamine synthetase: LHFGNBLO_002111, glnT (LHFGNBLO_005551).
  L-Glutamine => Ammonia + L-Glutamate. L-Glutamine + H2O <=> L-Glutamate + Ammonia (R00256, EC 3.5.1.2, 6.3.5.5). Catalysed by carbamoyl-phosphate synthase large subunit: carB (LHFGNBLO_002665); carbamoyl-phosphate synthase small subunit: carA (LHFGNBLO_002683); phosphoribosylformylglycinamidine synthase subunit PurQ / glutaminase: purQ (LHFGNBLO_004229).
  L-Glutamine => Carbamoyl phosphate. 2 ATP + L-Glutamine + HCO3- + H2O <=> 2 ADP + Orthophosphate + L-Glutamate + Carbamoyl phosphate (R00575, EC 6.3.5.5). Catalysed by carbamoyl-phosphate synthase large subunit: carB; carbamoyl-phosphate synthase small subunit: carA.
  L-Glutamine => 5-Phosphoribosylamine. 5-Phosphoribosylamine + Diphosphate + L-Glutamate <=> L-Glutamine + 5-Phospho-alpha-D-ribose 1-diphosphate + H2O (R01072, EC 2.4.2.14). Catalysed by amidophosphoribosyltransferase: purF (LHFGNBLO_005141).
  (S)-1-Pyrroline-5-carboxylate <=> L-Glutamate. (S)-1-Pyrroline-5-carboxylate + NAD+ + 2 H2O <=> L-Glutamate + NADH + H+ (R00707, EC 1.2.1.88). Catalysed by RHH-type transcriptional regulator, proline utilization regulon repressor / proline dehydrogenase / delta 1-pyrroline-5-carboxylate dehydrogenase: putA (LHFGNBLO_003425).
  (S)-1-Pyrroline-5-carboxylate <=> L-Glutamate. (S)-1-Pyrroline-5-carboxylate + NADP+ + 2 H2O <=> L-Glutamate + NADPH + H+ (R00708, EC 1.2.1.88). Catalysed by RHH-type transcriptional regulator, proline utilization regulon repressor / proline dehydrogenase / delta 1-pyrroline-5-carboxylate dehydrogenase: putA.
  Pyruvate => L-Alanine. L-Alanine + NAD+ + H2O <=> Pyruvate + Ammonia + NADH + H+ (R00396, EC 1.4.1.1). Catalysed by alanine dehydrogenase: ald (LHFGNBLO_003896).
  L-Alanine => Pyruvate. L-Alanine + Glyoxylate <=> Pyruvate + Glycine (R00369, EC 2.6.1.44). Catalysed by alanine-glyoxylate transaminase / serine-glyoxylate transaminase / serine-pyruvate transaminase: LHFGNBLO_003311.
  L-Aspartate <=> Oxaloacetate. L-Aspartate + 2-Oxoglutarate <=> Oxaloacetate + L-Glutamate (R00355, EC 2.6.1.1). Catalysed by aspartate aminotransferase: LHFGNBLO_006297; aspartate aminotransferase: LHFGNBLO_003930.
  N6-(1,2-Dicarboxyethyl)-AMP => Fumarate. N6-(1,2-Dicarboxyethyl)-AMP <=> Fumarate + AMP (R01083, EC 4.3.2.2). Catalysed by adenylosuccinate lyase: purB (LHFGNBLO_004220).
  L-Aspartate => N-(L-Arginino)succinate. ATP + L-Citrulline + L-Aspartate <=> AMP + Diphosphate + N-(L-Arginino)succinate (R01954, EC 6.3.4.5). Catalysed by argininosuccinate synthase: LHFGNBLO_001104.
  N-(L-Arginino)succinate => Fumarate. N-(L-Arginino)succinate <=> Fumarate + L-Arginine (R01086, EC 4.3.2.1). Catalysed by argininosuccinate lyase: argH (LHFGNBLO_001750).

Name of this pathway: Alanine, aspartate and glutamate metabolism - Mesorhizobium sp. AR10
KEGG pathway mesu00250
Class: Metabolism > Amino acid metabolism
